Benzoate degradation in Anaeroglobus geminatus (metagenomic species pangenome msp_1034)
Subsystem of Gut microbiome atlas model msp_1034, a genome-scale metabolic model of Anaeroglobus geminatus (metagenomic species pangenome msp_1034). It holds 3 reactions.
The model file names no subsystems; reactions are grouped by the subsystem or pathway that their identifiers have in BiGG, VMH, KEGG or MetaCyc, so a group may be only a fragment of its pathway.

1. (S)-3-Hydroxybutanoyl-CoA:NADP+ oxidoreductase (rxn01452), EC 1.1.1.157
   NADPH + H+ + Acetoacetyl-CoA → NADP + (S)-3-Hydroxybutyryl-CoA  (cytosol)

2. 4-Carboxymuconolactone carboxy-lyase (rxn02483), EC 4.1.1.44
   H+ + 4-Carboxymuconolactone ⇌ CO2 + 3-oxoadipate-enol-lactone  (cytosol)

3. rxn03864, EC 1.1.1.-
   NADH + H+ + 2-Oxocyclohexane-1-carbonyl-CoA → NAD + 2-Hydroxycyclohexane-1-carboxyl-CoA  (cytosol)